Pathway: Selenocompound metabolism - Stenotrophomonas maltophilia R551-3
KEGG pathway smt00450
Organism: Stenotrophomonas maltophilia R551-3 (Prokaryotes > Bacteria > other Gammaproteobacteria > Stenotrophomonas)
Derived from the reference map by orthology, which does not show that the pathway is active here.
Class: Metabolism > Metabolism of other amino acids

Reactions:
- L-Selenocysteine => L-Alanine + Hydrogen selenide. L-Selenocysteine + Reduced acceptor <=> Hydrogen selenide + L-Alanine + Acceptor (R03599, EC 4.4.1.16). Catalysed by cysteine desulfurase / selenocysteine lyase: Smal_0997.
- Hydrogen selenide => Selenophosphoric acid. ATP + Hydrogen selenide + H2O <=> AMP + Selenophosphoric acid + Orthophosphate (R03595, EC 2.7.9.3). Catalysed by selenide, water dikinase: Smal_3267.
- L-Seryl-tRNA(Sec) + Selenophosphoric acid => L-Selenocysteinyl-tRNA(Sec). L-Seryl-tRNA(Sec) + Selenophosphoric acid <=> L-Selenocysteinyl-tRNA(Sec) + Orthophosphate (R08219, EC 2.9.1.1). Catalysed by L-seryl-tRNA(Ser) seleniumtransferase: Smal_3265.
- Se-Methyl-L-selenocysteine => Methaneselenol. Se-Methyl-L-selenocysteine + H2O <=> Pyruvate + Ammonia + Methaneselenol (R09366, EC 4.4.1.1). Catalysed by cystathionine gamma-lyase: Smal_0489.
- L-Selenocysteine => L-Selenocystathionine. O-Phosphorylhomoserine + L-Selenocysteine <=> L-Selenocystathionine + Orthophosphate (R04944, EC 2.5.1.48). Catalysed by cystathionine gamma-synthase: Smal_3050.
- Selenohomocysteine => L-Selenomethionine. Selenohomocysteine + 5-Methyltetrahydropteroyltri-L-glutamate <=> L-Selenomethionine + Tetrahydropteroyltri-L-glutamate (R09365, EC 2.1.1.13, 2.1.1.14). Catalysed by 5-methyltetrahydrofolate--homocysteine methyltransferase: Smal_2611, Smal_2612; 5-methyltetrahydropteroyltriglutamate--homocysteine methyltransferase: Smal_2042.
- L-Selenomethionine => Methaneselenol. L-Selenomethionine + H2O <=> Methaneselenol + Ammonia + 2-Oxobutanoate (R04770, EC 4.4.1.1). Catalysed by cystathionine gamma-lyase: Smal_0489.
- L-Selenomethionine => Selenomethionyl-tRNA(Met). ATP + L-Selenomethionine + tRNA(Met) <=> AMP + Diphosphate + Selenomethionyl-tRNA(Met) (R04773, EC 6.1.1.10). Catalysed by methionyl-tRNA synthetase: Smal_2926.
- L-Selenocysteine => L-Selenocystathionine. O-Succinyl-L-homoserine + L-Selenocysteine <=> L-Selenocystathionine + Succinate (R04946, EC 2.5.1.48). Catalysed by cystathionine gamma-synthase: Smal_3050.
- Selenite => Hydrogen selenide. Hydrogen selenide + 3 NADP+ + 3 H2O <=> Selenite + 3 NADPH + 5 H+ (R03596, EC 1.8.1.9). Catalysed by thioredoxin reductase (NADPH): Smal_1932, Smal_1982.
- Methylselenic acid => Methaneselenol. 2 NADPH + 2 H+ + Methylselenic acid <=> 2 NADP+ + 2 H2O + Methaneselenol (R09372, EC 1.8.1.9). Catalysed by thioredoxin reductase (NADPH): Smal_1932, Smal_1982.
